alpha-tomatine degradation in an organism or community that the file does not name
Subsystem of BC (cumbof/muODE), a genome-scale metabolic model of an organism or community that the file does not name. It holds 15 reactions and 8 genes.

1. cellobiose glucohydrolase (rxn00020_c0), EC 3.2.1.21
   H2O + CELB -> 2 beta-D-Glucose  (cytosol)
   Genes: CP022412_2_145 or CP022412_2_1635 or CP022412_2_1642 or CP022412_2_3233 or CP022412_2_3414 or CP022412_2_3417 or CP022412_2_627 or CP022412_2_997

2. cellobiose glucohydrolase (rxn00222_c0), EC 3.2.1.21
   H2O + CELB -> 2 D-Glucose  (cytosol)
   Genes: CP022412_2_145 or CP022412_2_1635 or CP022412_2_1642 or CP022412_2_3233 or CP022412_2_3414 or CP022412_2_3417 or CP022412_2_627 or CP022412_2_997

3. beta-glucosidase (methyl-alpha-D-glucoside) (rxn09978_c0), EC 3.2.1.21
   H2O + alpha-Methyl-D-glucoside <-> D-Glucose + Methanol  (cytosol)
   Genes: CP022412_2_145 or CP022412_2_1635 or CP022412_2_1642 or CP022412_2_3233 or CP022412_2_3414 or CP022412_2_3417 or CP022412_2_627 or CP022412_2_997

4. beta-glucosidase (rxn09979_c0), EC 3.2.1.21
   H2O + beta-Methylglucoside <-> D-Glucose + Methanol  (cytosol)
   Genes: CP022412_2_145 or CP022412_2_1635 or CP022412_2_1642 or CP022412_2_3233 or CP022412_2_3414 or CP022412_2_3417 or CP022412_2_627 or CP022412_2_997

5. beta-D-Glucosyl-2-coumarinate glucohydrolase (rxn03402_c0), EC 3.2.1.21
   H2O + beta-D-Glucosyl-2-coumarinate -> D-Glucose + 2-Coumarinate  (cytosol)
   Genes: CP022412_2_145 or CP022412_2_1635 or CP022412_2_1642 or CP022412_2_3233 or CP022412_2_3414 or CP022412_2_3417 or CP022412_2_627 or CP022412_2_997

6. D-Glucoside glucohydrolase (rxn06403_c0), EC 3.2.1.21
   H2O + D-Glucoside -> D-Glucose + ROH  (cytosol)
   Genes: CP022412_2_145 or CP022412_2_1635 or CP022412_2_1642 or CP022412_2_3233 or CP022412_2_3414 or CP022412_2_3417 or CP022412_2_627 or CP022412_2_997

7. Cyanoglycoside glucohydrolase (rxn06823_c0), EC 3.2.1.21
   H2O + Cyanoglycoside -> D-Glucose + Cyanohydrin  (cytosol)
   Genes: CP022412_2_145 or CP022412_2_1635 or CP022412_2_1642 or CP022412_2_3233 or CP022412_2_3414 or CP022412_2_3417 or CP022412_2_627 or CP022412_2_997

8. cellobiose glucohydrolase (rxn15007_c0), EC 3.2.1.21
   H2O + beta-Cellobiose -> 2 beta-D-Glucose  (cytosol)
   Genes: CP022412_2_145 or CP022412_2_1635 or CP022412_2_1642 or CP022412_2_3233 or CP022412_2_3414 or CP022412_2_3417 or CP022412_2_627 or CP022412_2_997

9. cellobiose glucohydrolase (rxn15033_c0), EC 3.2.1.21
   H2O + alpha-Cellobiose -> 2 ALPHA-D-GLUCOSE  (cytosol)
   Genes: CP022412_2_145 or CP022412_2_1635 or CP022412_2_1642 or CP022412_2_3233 or CP022412_2_3414 or CP022412_2_3417 or CP022412_2_627 or CP022412_2_997

10. Cyanoglycoside glucohydrolase (rxn15501_c0), EC 3.2.1.21
   H2O + Cyanoglycoside -> beta-D-Glucose + Cyanohydrin  (cytosol)
   Genes: CP022412_2_145 or CP022412_2_1635 or CP022412_2_1642 or CP022412_2_3233 or CP022412_2_3414 or CP022412_2_3417 or CP022412_2_627 or CP022412_2_997

11. Cyanoglycoside glucohydrolase (rxn15502_c0), EC 3.2.1.21
   H2O + Cyanoglycoside -> Cyanohydrin + ALPHA-D-GLUCOSE  (cytosol)
   Genes: CP022412_2_145 or CP022412_2_1635 or CP022412_2_1642 or CP022412_2_3233 or CP022412_2_3414 or CP022412_2_3417 or CP022412_2_627 or CP022412_2_997

12. beta-D-Glucosyl-2-coumarinate glucohydrolase (rxn15505_c0), EC 3.2.1.21
   H2O + beta-D-Glucosyl-2-coumarinate -> beta-D-Glucose + 2-Coumarinate  (cytosol)
   Genes: CP022412_2_145 or CP022412_2_1635 or CP022412_2_1642 or CP022412_2_3233 or CP022412_2_3414 or CP022412_2_3417 or CP022412_2_627 or CP022412_2_997

13. beta-D-Glucosyl-2-coumarinate glucohydrolase (rxn15506_c0), EC 3.2.1.21
   H2O + beta-D-Glucosyl-2-coumarinate -> 2-Coumarinate + ALPHA-D-GLUCOSE  (cytosol)
   Genes: CP022412_2_145 or CP022412_2_1635 or CP022412_2_1642 or CP022412_2_3233 or CP022412_2_3414 or CP022412_2_3417 or CP022412_2_627 or CP022412_2_997

14. 1,4-beta-D-Glucan glucohydrolase (rxn15575_c0), EC 3.2.1.21
   H2O + Cellulose -> beta-D-Glucose  (cytosol)
   Genes: CP022412_2_145 or CP022412_2_1635 or CP022412_2_1642 or CP022412_2_3233 or CP022412_2_3414 or CP022412_2_3417 or CP022412_2_627 or CP022412_2_997

15. Extracellular cellulose degradation (rxn90112_c0), EC 3.2.1.21
   499 H2O + Cellulose-e0 -> 500 D-Glucose  (extracellular space)
   Genes: CP022412_2_145 or CP022412_2_1635 or CP022412_2_1642 or CP022412_2_3233 or CP022412_2_3414 or CP022412_2_3417 or CP022412_2_627 or CP022412_2_997